One subsystem of Xylella_fastidiosa_9a5c_SEED_model (yw595/SEED), a genome-scale metabolic model of Xylella fastidiosa 9a5c: 6 reactions and 5 genes.

1. D-erythrose 4-phosphate:NAD+ oxidoreductase, EC 1.2.1.72
   H2O + NAD + D-Erythrose4-phosphate <-> NADH + 2 H+ + 4-Phosphoerythronate  (cytosol)
   Genes: peg.454

2. pyridoxine 5'-phosphate synthase, EC 2.6.99.2
   1-deoxy-D-xylulose5-phosphate + 3-Amino-2-oxopropyl phosphate -> 2 H2O + Phosphate + 2 H+ + Pyridoxine phosphate  (cytosol)
   Genes: peg.60

3. Pyridoxine 5-phosphate:oxygen oxidoreductase (deaminating), EC 1.4.3.5
   O2 + Pyridoxine phosphate -> Pyridoxal phosphate + H2O2  (cytosol)
   Genes: peg.1333

4. Pyridoxamine-5'-phosphate:oxygen oxidoreductase (deaminating), EC 1.4.3.5
   H2O + O2 + Pyridoxamine phosphate -> NH3 + Pyridoxal phosphate + H2O2  (cytosol)
   Genes: peg.1333

5. NAD-dependent threonine 4-phosphate dehydrogenase, EC 1.1.1.262
   NAD + 4-(Phosphonooxy)-threonine <-> NADH + H+ + 2-Amino-3-oxo-4-phosphonooxybutyrate  (cytosol)
   Genes: peg.836

6. O-Phospho-4-hydroxy-L-threonine:2-oxoglutarate aminotransferase, EC 2.6.1.52
   2-Oxoglutarate + 4-(Phosphonooxy)-threonine <-> L-Glutamate + 2-Oxo-3-hydroxy-4-phosphobutanoate  (cytosol)
   Genes: peg.2312

Genes: peg.454, peg.60, peg.1333, peg.836, peg.2312

Subsystem: Pyridoxin (Vitamin B6) Biosynthesis